A KEGG organism pathway
Organism: Aphis gossypii (cotton aphid) (Eukaryotes > Animals > Insects > other Insecta) (part 8 of 9)
Derived from the reference map by orthology, which does not show that the pathway is active here.

Further reactions:
- UDP-alpha-D-galactose <=> Lactose. UDP-alpha-D-galactose + D-Glucose <=> UDP + Lactose (R00503, EC 2.4.1.22). Catalysed by beta-1,4-galactosyltransferase 1: 114128088.
- Lactose <=> alpha-D-Glucose + D-Galactose. Lactose + H2O <=> alpha-D-Glucose + D-Galactose (R01678, EC 3.2.1.23). Catalysed by beta-galactosidase: 114119925, 114119959, 114120405, 114125521, 114126604.
- 1-Alkyl-2-acylglycerol <=> 1-Alkyl-2-acylglycerophosphoethanolamine. CDP-ethanolamine + 1-Alkyl-2-acylglycerol <=> CMP + 1-Alkyl-2-acylglycerophosphoethanolamine (R06364, EC 2.7.8.1). Catalysed by ethanolaminephosphotransferase: 114125574; choline/ethanolamine phosphotransferase: bbc.
- sn-Glycerol 3-phosphate <=> Glycerone phosphate. sn-Glycerol 3-phosphate + NAD+ <=> Glycerone phosphate + NADH + H+ (R00842, EC 1.1.1.8). Catalysed by glycerol-3-phosphate dehydrogenase (NAD+): Gpdh1 (114128881).
- sn-Glycerol 3-phosphate <=> Glycerol. ATP + Glycerol <=> ADP + sn-Glycerol 3-phosphate (R00847, EC 2.7.1.30). Catalysed by glycerol kinase: 114118956, Gk1 (114130878), 114132219.
- sn-Glycerol 3-phosphate <=> Glycerone phosphate. sn-Glycerol 3-phosphate + FAD <=> Glycerone phosphate + FADH2 (R00848, EC 1.1.5.3). Catalysed by glycerol-3-phosphate dehydrogenase: Gpo1 (114129222).
- Acylglycerone phosphate <=> O-Alkylglycerone phosphate. Acylglycerone phosphate + Long-chain alcohol <=> O-Alkylglycerone phosphate + Long-chain acid anion (R04311, EC 2.5.1.26). Catalysed by alkyldihydroxyacetonephosphate synthase: Agps (114132737).
- 1-Alkyl-2-acetyl-sn-glycerol <=> 2-Acetyl-1-alkyl-sn-glycero-3-phosphocholine. CDP-choline + 1-Alkyl-2-acetyl-sn-glycerol <=> CMP + 2-Acetyl-1-alkyl-sn-glycero-3-phosphocholine (R04321, EC 2.7.8.2). Catalysed by choline/ethanolamine phosphotransferase: bbc.
- 2-Acetyl-1-alkyl-sn-glycero-3-phosphocholine <=> 1-Organyl-2-lyso-sn-glycero-3-phosphocholine. Acetyl-CoA + 1-Organyl-2-lyso-sn-glycero-3-phosphocholine <=> CoA + 2-Acetyl-1-alkyl-sn-glycero-3-phosphocholine (R03437, EC 2.3.1.67). Catalysed by lysophosphatidylcholine acyltransferase / lyso-PAF acetyltransferase: LPCAT (114130183).
- 1-Organyl-2-lyso-sn-glycero-3-phosphocholine <=> 1-Radyl-2-acyl-sn-glycero-3-phosphocholine. Acyl-CoA + 1-Organyl-2-lyso-sn-glycero-3-phosphocholine <=> CoA + 1-Radyl-2-acyl-sn-glycero-3-phosphocholine (R03438, EC 2.3.1.23). Catalysed by lysophosphatidylcholine acyltransferase / lyso-PAF acetyltransferase: LPCAT.
- 1-Organyl-2-lyso-sn-glycero-3-phosphocholine <=> 1-Radyl-2-acyl-sn-glycero-3-phosphocholine. 1-Radyl-2-acyl-sn-glycero-3-phosphocholine + H2O <=> 1-Organyl-2-lyso-sn-glycero-3-phosphocholine + Carboxylate (R07387, EC 3.1.1.4). Catalysed by secretory phospholipase A2: GIIIspla2, 114126022, 126550052; phospholipase B1, membrane-associated: 114124501; calcium-independent phospholipase A2: iPLA2-VIA.
- 2-Acetyl-1-alkyl-sn-glycero-3-phosphocholine <=> 1-Organyl-2-lyso-sn-glycero-3-phosphocholine. 2-Acetyl-1-alkyl-sn-glycero-3-phosphocholine + H2O <=> 1-Organyl-2-lyso-sn-glycero-3-phosphocholine + Acetate (R04452, EC 3.1.1.47). Catalysed by platelet-activating factor acetylhydrolase: 114119481, 114119511; platelet-activating factor acetylhydrolase IB subunit alpha: Lis-1 (114123788); platelet-activating factor acetylhydrolase IB subunit beta/gamma: 114123470, 114126386.
- 1,2-Diacyl-sn-glycerol <=> Phosphatidate. ATP + 1,2-Diacyl-sn-glycerol <=> ADP + Phosphatidate (R02240, EC 2.7.1.107). Catalysed by diacylglycerol kinase (ATP): 114122197, 114124698, 114125992, 114129669.
- N-Acetyl-D-glucosamine 6-phosphate <=> D-Glucosamine 6-phosphate. N-Acetyl-D-glucosamine 6-phosphate + H2O <=> D-Glucosamine 6-phosphate + Acetate (R02059, EC 3.5.1.25). Catalysed by N-acetylglucosamine-6-phosphate deacetylase: 114122883.
- 3-(Methylthio)propanoate <=> 1,2-Dihydroxy-5-(methylthio)pent-1-en-3-one. 1,2-Dihydroxy-5-(methylthio)pent-1-en-3-one + Oxygen <=> 3-(Methylthio)propanoate + Formate + CO (R07363, EC 1.13.11.53). Catalysed by 1,2-dihydroxy-3-keto-5-methylthiopentene dioxygenase: Adi1.
- Phytic acid <=> 1-Diphosinositol pentakisphosphate. ATP + Phytic acid <=> ADP + 1-Diphosinositol pentakisphosphate (R05799, EC 2.7.4.24). Catalysed by inositol-hexakisphosphate/diphosphoinositol-pentakisphosphate 1-kinase: 114123425.
- 5-PP-InsP5 <=> 1D-myo-Inositol 1,5-bis(diphosphate) 2,3,4,6-tetrakisphosphate. ATP + 5-PP-InsP5 <=> ADP + 1D-myo-Inositol 1,5-bis(diphosphate) 2,3,4,6-tetrakisphosphate (R08964, EC 2.7.4.24). Catalysed by inositol-hexakisphosphate/diphosphoinositol-pentakisphosphate 1-kinase: 114123425.
- 1-Acylglycerol <=> 1-Acyl-sn-glycerol 3-phosphate. ATP + 1-Acylglycerol <=> ADP + 1-Acyl-sn-glycerol 3-phosphate (R02757, EC 2.7.1.94). Catalysed by acylglycerol kinase: 114129081.
- 1-Acylglycerol <=> 1,2-Diacyl-sn-glycerol. Acyl-CoA + 1-Acylglycerol <=> CoA + 1,2-Diacyl-sn-glycerol (R03755, EC 2.3.1.22). Catalysed by 2-acylglycerol O-acyltransferase 2: 114121812.
- 1-Acylglycerol <=> 1,2-Diacyl-sn-glycerol. 2,3-Dehydroacyl-CoA + 1-Acylglycerol <=> CoA + 1,2-Diacyl-sn-glycerol (R03756, EC 2.3.1.22). Catalysed by 2-acylglycerol O-acyltransferase 2: 114121812.
- Globotriaosylceramide <=> Globoside. H2O + Globoside <=> N-Acetyl-D-galactosamine + Globotriaosylceramide (R05963, EC 3.2.1.52). Catalysed by hexosaminidase: 114120177, 114130711, 114130713, 114131469.
- Globoside <=> IV4-alpha-Gal-Gb4Cer. UDP-D-galactose + Globoside <=> UDP + IV4-alpha-Gal-Gb4Cer (R11376, EC 2.4.1.228). Catalysed by lactosylceramide 4-alpha-galactosyltransferase: 114120620.
- NORint <=> NOR2 antigen. UDP-D-galactose + NORint <=> UDP + NOR2 antigen (R11377, EC 2.4.1.228). Catalysed by lactosylceramide 4-alpha-galactosyltransferase: 114120620.
- GM2 <=> GM1. GM1 + H2O <=> GM2 + D-Galactose (R06010, EC 3.2.1.23). Catalysed by beta-galactosidase: 114119925, 114119959, 114120405, 114125521, 114126604.
- GM3 <=> GM2. GM2 + H2O <=> GM3 + N-Acetyl-D-galactosamine (R06004, EC 3.2.1.52). Catalysed by hexosaminidase: 114120177, 114130711, 114130713, 114131469.
- CDP-diacylglycerol <=> Phosphatidylglycerophosphate. CDP-diacylglycerol + sn-Glycerol 3-phosphate <=> CMP + Phosphatidylglycerophosphate (R01801, EC 2.7.8.5). Catalysed by CDP-diacylglycerol---glycerol-3-phosphate 3-phosphatidyltransferase: PGS1 (114123149).
- CDP-diacylglycerol + Phosphatidylglycerol <=> Cardiolipin. Phosphatidylglycerol + CDP-diacylglycerol <=> Cardiolipin + CMP (R02030, EC 2.7.8.41). Catalysed by cardiolipin synthase (CMP-forming): CLS (114121325).
- D-Glucose 6-phosphate <=> D-Glucose. ATP + D-Glucose <=> ADP + D-Glucose 6-phosphate (R00299, EC 2.7.1.1). Catalysed by hexokinase: 114130624, 114131288, Hex-A.
- D-Glucose 6-phosphate <=> D-Fructose 6-phosphate (R00771, EC 5.3.1.9). Catalysed by glucose-6-phosphate isomerase: Pgi.
- D-Glucose 6-phosphate <=> 1D-myo-Inositol 3-phosphate (R07324, EC 5.5.1.4). Catalysed by myo-inositol-1-phosphate synthase: Inos (114126807).
- Lactosylceramide <=> Glucosylceramide. Lactosylceramide + H2O <=> Glucosylceramide + D-Galactose (R03355, EC 3.2.1.23). Catalysed by beta-galactosidase: 114119925, 114119959, 114120405, 114125521, 114126604.
- Lactosylceramide sulfate <=> Gangliotriaosylceramide-II3 sulfate. Gangliotriaosylceramide-II3 sulfate + H2O <=> Lactosylceramide sulfate + N-Acetyl-D-galactosamine (R12963, EC 3.2.1.52). Catalysed by hexosaminidase: 114120177, 114130711, 114130713, 114131469.
- Glutathione <=> Cys-Gly. Glutathione + H2O <=> Cys-Gly + L-Glutamate (R00494, EC 3.4.19.13). Catalysed by gamma-glutamyltranspeptidase / glutathione hydrolase: 114129586; gamma-glutamyltranspeptidase / glutathione hydrolase / leukotriene-C4 hydrolase: 114125484, 114125485, 114125486, 114125492, 114125494, 114128399, 126549156, 126549337, 126549678, 126550664, 126552213.
- Cys-Gly <=> Glycine + L-Cysteine. Cys-Gly + H2O <=> L-Cysteine + Glycine (R00899, EC 3.4.11.2). Catalysed by aminopeptidase N: 114119352, 114122235, 114130766, 114130811, 114132074, 126550708.
- Glutathione <=> (5-L-Glutamyl)-L-amino acid. Glutathione + L-Amino acid <=> Cys-Gly + (5-L-Glutamyl)-L-amino acid (R01262, EC 2.3.2.2). Catalysed by gamma-glutamyltranspeptidase / glutathione hydrolase: 114129586; gamma-glutamyltranspeptidase / glutathione hydrolase / leukotriene-C4 hydrolase: 114125484, 114125485, 114125486, 114125492, 114125494, 114128399, 126549156, 126549337, 126549678, 126550664, 126552213.
- (5-L-Glutamyl)-L-amino acid <=> 5-Oxoproline. (5-L-Glutamyl)-L-amino acid <=> 5-Oxoproline + L-Amino acid (R03749, EC 4.3.2.9). Catalysed by gamma-glutamylcyclotransferase: 114123987.
- Glutathione <=> R-S-Glutathione. RX + Glutathione <=> Halide + R-S-Glutathione (R03522, EC 2.5.1.18). Catalysed by glutathione S-transferase: 114121166, 114126739, 114127456, 114127459; prostaglandin-H2 D-isomerase / glutathione transferase: 114122094, 114129888.
- R-S-Glutathione <=> R-S-Cysteinylglycine. R-S-Glutathione + H2O <=> R-S-Cysteinylglycine + L-Glutamate (R03916, EC 2.3.2.2). Catalysed by gamma-glutamyltranspeptidase / glutathione hydrolase: 114129586; gamma-glutamyltranspeptidase / glutathione hydrolase / leukotriene-C4 hydrolase: 114125484, 114125485, 114125486, 114125492, 114125494, 114128399, 126549156, 126549337, 126549678, 126550664, 126552213.
- R-S-Cysteinylglycine <=> S-Substituted L-cysteine. R-S-Cysteinylglycine + H2O <=> S-Substituted L-cysteine + Glycine (R04951, EC 3.4.11.2). Catalysed by aminopeptidase N: 114119352, 114122235, 114130766, 114130811, 114132074, 126550708.
- Glutathione <=> 5-Oxoproline + Cys-Gly. Glutathione <=> Cys-Gly + 5-Oxoproline (R11861, EC 4.3.2.7). Catalysed by glutathione-specific gamma-glutamylcyclotransferase: 114121591, 114128385.
- Glutathione disulfide <=> Glutathione. Lipid hydroperoxide + 2 Glutathione <=> Lipid + Glutathione disulfide + 2 H2O (R03167, EC 1.11.1.12). Catalysed by phospholipid-hydroperoxide glutathione peroxidase: 114123314.
- Glutathione disulfide <=> Glutathione. 2 Glutathione + ROOH <=> Glutathione disulfide + H2O + ROH (R12578, EC 1.11.1.27). Catalysed by peroxiredoxin 6: 114126282.
- nLc5Cer <=> nLc6Cer. UDP-D-galactose + nLc5Cer <=> UDP + nLc6Cer (R06033, EC 2.4.1.-). Catalysed by beta-1,4-galactosyltransferase 1: 114128088.
- Paragloboside <=> IV4Gala-nLc4-Cer. UDP-D-galactose + Paragloboside <=> UDP + IV4Gala-nLc4-Cer (R11375, EC 2.4.1.228). Catalysed by lactosylceramide 4-alpha-galactosyltransferase: 114120620.
- Dolichyl diphosphate <=> Dolichyl phosphate. Dolichyl diphosphate + H2O <=> Dolichyl phosphate + Orthophosphate (R01004, EC 3.6.1.43). Catalysed by dolichyldiphosphatase: 114128287.
- Pyridoxal <=> Pyridoxal phosphate. Pyridoxal phosphate + H2O <=> Pyridoxal + Orthophosphate (R00173, EC 3.1.3.74). Catalysed by pyridoxal phosphate phosphatase PHOSPHO2: 114125555.
- 4-Hydroxy-2-oxoglutarate <=> Glyoxylate. 4-Hydroxy-2-oxoglutarate <=> Pyruvate + Glyoxylate (R00470, EC 4.1.3.16). Catalysed by 4-hydroxy-2-oxoglutarate aldolase: 114132054.
- L-Asparagine <=> L-Aspartate. L-Asparagine + H2O <=> L-Aspartate + Ammonia (R00485, EC 3.5.1.1). Catalysed by L-asparaginase / beta-aspartyl-peptidase: 114126287, 114126291.
- L-Asparagine <=> L-Aspartate. ATP + L-Aspartate + L-Glutamine + H2O <=> AMP + Diphosphate + L-Asparagine + L-Glutamate (R00578, EC 6.3.5.4). Catalysed by asparagine synthase (glutamine-hydrolysing): AsnS (114130042).
- IDP <=> IMP. IDP + H2O <=> IMP + Orthophosphate (R00961, EC 3.6.1.6, 3.6.1.64). Catalysed by ectonucleoside triphosphate diphosphohydrolase 5/6: 114125033, 126549494; soluble calcium-activated nucleotidase 1: 114125927, 114131092, 114131093; U8 snoRNA-decapping enzyme: 114130938.
- ITP <=> IDP. ATP + IDP <=> ADP + ITP (R00722, EC 2.7.4.6). Catalysed by nucleoside-diphosphate kinase: 114119306, 114123045, awd; adenylate/nucleoside-diphosphate kinase: 114127507.
- Ethanol <=> Acetaldehyde. Ethanol + NADP+ <=> Acetaldehyde + NADPH + H+ (R00746, EC 1.1.1.2). Catalysed by alcohol dehydrogenase (NADP+): 114124071, 114124100.
- Ethanol <=> Acetaldehyde. Ethanol + NAD+ <=> Acetaldehyde + NADH + H+ (R00754, EC 1.1.1.1). Catalysed by S-(hydroxymethyl)glutathione dehydrogenase / alcohol dehydrogenase: Fdh.
- D-Sorbitol <=> D-Fructose. D-Sorbitol + NAD+ <=> D-Fructose + NADH + H+ (R00875, EC 1.1.1.14). Catalysed by L-iditol 2-dehydrogenase: 114131026.
- P1,P4-Bis(5'-uridyl) tetraphosphate <=> UTP. P1,P4-Bis(5'-uridyl) tetraphosphate + H2O <=> UTP + UMP (R00969, EC 3.6.1.17). Catalysed by bis(5'-nucleosidyl)-tetraphosphatase: Apf.
- Dolichyl phosphate D-mannose <=> GDP-mannose + Dolichyl phosphate. GDP-mannose + Dolichyl phosphate <=> GDP + Dolichyl phosphate D-mannose (R01009, EC 2.4.1.83). Catalysed by dolichol-phosphate mannosyltransferase: Dpm1 (114119484); dolichol-phosphate mannosyltransferase subunit 3: Dpm3 (114119580).
- D-Ribose <=> D-Ribose 5-phosphate. ATP + D-Ribose <=> ADP + D-Ribose 5-phosphate (R01051, EC 2.7.1.15). Catalysed by ribokinase: 114130049.
- Histamine <=> L-Histidine. L-Histidine <=> Histamine + CO2 (R01167, EC 4.1.1.22). Catalysed by histidine decarboxylase: Hdc (114129464).
- P1,P4-Bis(5'-guanosyl) tetraphosphate <=> GTP. P1,P4-Bis(5'-guanosyl) tetraphosphate + H2O <=> GTP + GMP (R01232, EC 3.6.1.17). Catalysed by bis(5'-nucleosidyl)-tetraphosphatase: Apf.
- 2-Oxosuccinamate <=> Oxaloacetate. 2-Oxosuccinamate + H2O <=> Oxaloacetate + Ammonia (R00348, EC 3.5.1.3). Catalysed by omega-amidase: 114129198, 114129202, 114129203, 114130863.
- Acyl-[acyl-carrier protein] <=> trans-2,3-Dehydroacyl-[acyl-carrier protein]. Acyl-[acyl-carrier protein] + NADP+ <=> trans-2,3-Dehydroacyl-[acyl-carrier protein] + NADPH + H+ (R01404, EC 1.3.1.-). Catalysed by fatty acid synthase, animal type: 114119081, 114121653, 114121660, 114121661, 114121664, 114121759, 114121761, 114121762, 114122899, 114125345, 114129891, 126548841, 126555907; mitochondrial enoyl-[acyl-carrier protein] reductase / trans-2-enoyl-CoA reductase: 114119770.
- D-Xylose <=> D-Xylonolactone. D-Xylose + NADP+ <=> D-Xylonolactone + NADPH + H+ (R01430, EC 1.1.1.179). Catalysed by dihydrodiol dehydrogenase / D-xylose 1-dehydrogenase (NADP): 114122664, 114131068.
- D-Xylose <=> Xylitol. Xylitol + NADP+ <=> D-Xylose + NADPH + H+ (R01431, EC 1.1.1.21). Catalysed by aldehyde reductase: 114124075, 114124076.
- Deoxycytidine <=> dCMP. dCMP + H2O <=> Deoxycytidine + Orthophosphate (R01664, EC 3.1.3.5). Catalysed by 5'-nucleotidase: 114123842, Nt5b; 5'-nucleotidase: 114121598, 114128613, 114129571, 114129842, 114129879, 114130448.
- Deoxycytidine <=> dCMP. ATP + Deoxycytidine <=> ADP + dCMP (R01666, EC 2.7.1.145). Catalysed by deoxynucleoside kinase: 114125562.
- Pyridoxal <=> Pyridoxamine. Pyridoxamine + H2O + Oxygen <=> Pyridoxal + Ammonia + Hydrogen peroxide (R01710, EC 1.4.3.5). Catalysed by pyridoxamine 5'-phosphate oxidase: 114126521.
- Pyridoxal <=> Pyridoxine. Pyridoxine + Oxygen <=> Pyridoxal + Hydrogen peroxide (R01711, EC 1.4.3.5). Catalysed by pyridoxamine 5'-phosphate oxidase: 114126521.
- (R)-S-Lactoylglutathione <=> (R)-Lactate. (R)-S-Lactoylglutathione + H2O <=> Glutathione + (R)-Lactate (R01736, EC 3.1.2.6). Catalysed by hydroxyacylglutathione hydrolase: tzn (114121252).
- D-Sorbitol <=> alpha-D-Glucose. D-Sorbitol + NADP+ <=> alpha-D-Glucose + NADPH + H+ (R01787, EC 1.1.1.21). Catalysed by aldehyde reductase: 114124075, 114124076.
- Sedoheptulose <=> Sedoheptulose 7-phosphate. ATP + Sedoheptulose <=> ADP + Sedoheptulose 7-phosphate (R01844, EC 2.7.1.14). Catalysed by sedoheptulokinase: 114123199.
- D-Glucosamine <=> D-Glucosamine 6-phosphate. ATP + D-Glucosamine <=> ADP + D-Glucosamine 6-phosphate (R01961, EC 2.7.1.1). Catalysed by hexokinase: 114130624, 114131288, Hex-A.
- Imidazole-4-acetaldehyde <=> Imidazole-4-acetate. Imidazole-4-acetaldehyde + NAD+ + H2O <=> Imidazole-4-acetate + NADH + H+ (R04065, EC 1.2.1.3). Catalysed by aldehyde dehydrogenase (NAD+): 114119064, Aldh, 114123370, 114125573, Aldh-III; aldehyde dehydrogenase family 7 member A1: Aldh7A1.
- 5alpha-Pregnane-3,20-dione <=> Progesterone. 5alpha-Pregnane-3,20-dione + NADP+ <=> Progesterone + NADPH + H+ (R02208, EC 1.3.1.22). Catalysed by 3-oxo-5-alpha-steroid 4-dehydrogenase 3 / polyprenol reductase: 114124006.
- Arachidonate <=> Phosphatidylcholine. Phosphatidylcholine + H2O <=> 1-Acyl-sn-glycero-3-phosphocholine + Arachidonate (R01317, EC 3.1.1.4). Catalysed by secretory phospholipase A2: GIIIspla2, 114126022, 126550052; phospholipase B1, membrane-associated: 114124501; calcium-independent phospholipase A2: iPLA2-VIA.
- Prostaglandin D2 <=> Prostaglandin H2. Prostaglandin H2 <=> Prostaglandin D2 (R02266, EC 5.3.99.2). Catalysed by prostaglandin-H2 D-isomerase / glutathione transferase: 114122094, 114129888.
- Nicotinamide-beta-riboside <=> Nicotinamide D-ribonucleotide. Nicotinamide D-ribonucleotide + H2O <=> Nicotinamide-beta-riboside + Orthophosphate (R02323, EC 3.1.3.5). Catalysed by 5'-nucleotidase: 114123842, Nt5b; 5'-nucleotidase: 114121598, 114128613, 114129571, 114129842, 114129879, 114130448.
- Nicotinamide D-ribonucleotide <=> NAD+. ATP + Nicotinamide D-ribonucleotide <=> Diphosphate + NAD+ (R00137, EC 2.7.7.1, 2.7.7.18). Catalysed by nicotinamide mononucleotide adenylyltransferase: Nmnat.
- Nicotinamide-beta-riboside <=> Nicotinamide D-ribonucleotide. ATP + Nicotinamide-beta-riboside <=> ADP + Nicotinamide D-ribonucleotide (R02324, EC 2.7.1.22). Catalysed by nicotinamide/nicotinate riboside kinase: 114125405.
- Bilirubin <=> Bilirubin beta-diglucuronide. 2 UDP-glucuronate + Bilirubin <=> 2 UDP + Bilirubin beta-diglucuronide (R02389, EC 2.4.1.17). Catalysed by glucuronosyltransferase: 114119536, 114120693, 114120701, 114120702, 114121380, 114121630, 114121631, 114121644, 114122387, 114122658, 114122849, 114122858, 114122920, 114124293, 114124294, 114126348, 114126400, 114127051, 114127654, 114127696, 114127703, 114128001, 114128095, 114128955, 114129598, 114130208, 114130710, 126548838.
- Bilirubin <=> Biliverdin. Bilirubin + NAD+ <=> Biliverdin + NADH + H+ (R02391, EC 1.3.1.24). Catalysed by biliverdin reductase / flavin reductase: 114130365.
- Bilirubin <=> Biliverdin. Bilirubin + NADP+ <=> Biliverdin + NADPH + H+ (R02393, EC 1.3.1.24). Catalysed by biliverdin reductase / flavin reductase: 114130365.
- Cysteamine <=> Hypotaurine. Cysteamine + Oxygen <=> Hypotaurine (R02467, EC 1.13.11.19). Catalysed by cysteamine dioxygenase: 114124423.
- Deoxycytidine <=> Deoxyuridine. Deoxycytidine + H2O <=> Deoxyuridine + Ammonia (R02485, EC 3.5.4.5). Catalysed by cytidine deaminase: 114124957.
- Deoxyuridine <=> dUMP. ATP + Deoxyuridine <=> ADP + dUMP (R02099, EC 2.7.1.145). Catalysed by deoxynucleoside kinase: 114125562.
- Deoxyuridine <=> dUMP. dUMP + H2O <=> Deoxyuridine + Orthophosphate (R02102, EC 3.1.3.5). Catalysed by 5'-nucleotidase: 114123842, Nt5b; 5'-nucleotidase: 114121598, 114128613, 114129571, 114129842, 114129879, 114130448.
- Deoxyuridine <=> Uracil. Deoxyuridine + Orthophosphate <=> Uracil + 2-Deoxy-D-ribose 1-phosphate (R02484, EC 2.4.2.3, 2.4.2.4). Catalysed by uridine phosphorylase: 114123412; thymidine phosphorylase: 114121409.
- Cinnamoyl-CoA <=> trans-Cinnamate. ATP + trans-Cinnamate + CoA <=> AMP + Diphosphate + Cinnamoyl-CoA (R02255, EC 6.2.1.12). Catalysed by 4-coumarate--CoA ligase: pdgy, 114124279, 114126147, 114129932.
- (R)-Lactaldehyde <=> Methylglyoxal. (R)-Lactaldehyde + NAD+ <=> Methylglyoxal + NADH + H+ (R02527, EC 1.1.1.79). Catalysed by glyoxylate/hydroxypyruvate reductase: 114121633, 114123873, 114123895, 126549667.
- Prostaglandin F2alpha <=> Prostaglandin E2. Prostaglandin F2alpha + NADP+ <=> Prostaglandin E2 + NADPH + H+ (R02581, EC 1.1.1.184, 1.1.1.189). Catalysed by carbonyl reductase 1: 114130898, 114130899, 126548936.
- Prostaglandin E2 <=> Prostaglandin H2. Prostaglandin H2 <=> Prostaglandin E2 (R02265, EC 5.3.99.3). Catalysed by microsomal prostaglandin-E synthase 2: Su(P) (114121931); cytosolic prostaglandin-E synthase: 114121557.
- N-Trimethyl-2-aminoethylphosphonate <=> CMP-N-trimethyl-2-aminoethylphosphonate. CTP + N-Trimethyl-2-aminoethylphosphonate <=> Diphosphate + CMP-N-trimethyl-2-aminoethylphosphonate (R02590, EC 2.7.7.15). Catalysed by choline-phosphate cytidylyltransferase: 114126546.
- CMP-N-trimethyl-2-aminoethylphosphonate <=> Diacylglyceryl-N-trimethyl-2-aminoethylphosphonate. CMP-N-trimethyl-2-aminoethylphosphonate + 1,2-Diacyl-sn-glycerol <=> CMP + Diacylglyceryl-N-trimethyl-2-aminoethylphosphonate (R04922, EC 2.7.8.2). Catalysed by choline/ethanolamine phosphotransferase: bbc.
- beta-D-Fructose 2,6-bisphosphate <=> beta-D-Fructose 6-phosphate. beta-D-Fructose 2,6-bisphosphate + H2O <=> beta-D-Fructose 6-phosphate + Orthophosphate (R02731, EC 3.1.3.46). Catalysed by 6-phosphofructo-2-kinase / fructose-2,6-biphosphatase 3: 114129026.
- beta-D-Fructose 6-phosphate <=> alpha-D-Glucose 6-phosphate. alpha-D-Glucose 6-phosphate <=> beta-D-Fructose 6-phosphate (R02740, EC 5.3.1.9). Catalysed by glucose-6-phosphate isomerase: Pgi.
- 2-Deoxy-D-ribose 1-phosphate <=> 2-Deoxy-D-ribose 5-phosphate (R02749, EC 5.4.2.7). Catalysed by phosphoglucomutase / phosphopentomutase: Pgm2a.
- 2-Deoxy-D-ribose 5-phosphate <=> D-Glyceraldehyde 3-phosphate. 2-Deoxy-D-ribose 5-phosphate <=> D-Glyceraldehyde 3-phosphate + Acetaldehyde (R01066, EC 4.1.2.4). Catalysed by deoxyribose-phosphate aldolase: Dera (114131807).
- 2-Deoxy-D-ribose 5-phosphate <=> Deoxyribose. 2-Deoxy-D-ribose 5-phosphate + ADP <=> Deoxyribose + ATP (R02750, EC 2.7.1.15). Catalysed by ribokinase: 114130049.
- P1,P4-Bis(5'-xanthosyl) tetraphosphate <=> XTP. P1,P4-Bis(5'-xanthosyl) tetraphosphate + H2O <=> XTP + Xanthosine 5'-phosphate (R02805, EC 3.6.1.17). Catalysed by bis(5'-nucleosidyl)-tetraphosphatase: Apf.
- Pantetheine <=> Pantetheine 4'-phosphate. ATP + Pantetheine <=> ADP + Pantetheine 4'-phosphate (R02971, EC 2.7.1.33). Catalysed by type II pantothenate kinase: fbl.
- Leukotriene B4 <=> Leukotriene A4. Leukotriene A4 + H2O <=> Leukotriene B4 (R03057, EC 3.3.2.6). Catalysed by leukotriene-A4 hydrolase: 114119322.
- 5(S)-HPETE <=> 5(S)-HETE. 2 Glutathione + 5(S)-HPETE <=> Glutathione disulfide + 5(S)-HETE + H2O (R07034, EC 1.11.1.12). Catalysed by phospholipid-hydroperoxide glutathione peroxidase: 114123314.
- 4-Trimethylammoniobutanal <=> 4-Trimethylammoniobutanoate. 4-Trimethylammoniobutanal + NAD+ + H2O <=> 4-Trimethylammoniobutanoate + NADH + H+ (R03283, EC 1.2.1.3). Catalysed by aldehyde dehydrogenase (NAD+): 114119064, Aldh, 114123370, 114125573, Aldh-III; aldehyde dehydrogenase family 7 member A1: Aldh7A1.
- 4-Trimethylammoniobutanoate <=> Carnitine. 4-Trimethylammoniobutanoate + 2-Oxoglutarate + Oxygen <=> Carnitine + Succinate + CO2 (R02397, EC 1.14.11.1). Catalysed by gamma-butyrobetaine dioxygenase: 114129356.
- Pseudouridine <=> Pseudouridine 5'-phosphate. ATP + Pseudouridine <=> ADP + Pseudouridine 5'-phosphate (R03315, EC 2.7.1.83). Catalysed by pseudouridylate synthase / pseudouridine kinase: 114125592.
- Protein lysine <=> Procollagen 5-hydroxy-L-lysine. Protein lysine + 2-Oxoglutarate + Oxygen <=> Procollagen 5-hydroxy-L-lysine + Succinate + CO2 (R03376, EC 1.14.11.4). Catalysed by procollagen-lysine,2-oxoglutarate 5-dioxygenase, invertebrate: Plod (114127854).
- Procollagen 5-hydroxy-L-lysine <=> 5-(D-Galactosyloxy)-L-lysine-procollagen. UDP-alpha-D-galactose + Procollagen 5-hydroxy-L-lysine <=> UDP + 5-(D-Galactosyloxy)-L-lysine-procollagen (R03380, EC 2.4.1.50). Catalysed by collagen beta-1,O-galactosyltransferase: 114124785.
- L-Hydroxylysine <=> 5-Phosphooxy-L-lysine. GTP + L-Hydroxylysine <=> GDP + 5-Phosphooxy-L-lysine (R03378, EC 2.7.1.81). Catalysed by hydroxylysine kinase: 114126383.
- N6,N6,N6-Trimethyl-L-lysine <=> (3S)-3-Hydroxy-N6,N6,N6-trimethyl-L-lysine. N6,N6,N6-Trimethyl-L-lysine + 2-Oxoglutarate + Oxygen <=> (3S)-3-Hydroxy-N6,N6,N6-trimethyl-L-lysine + Succinate + CO2 (R03451, EC 1.14.11.8). Catalysed by trimethyllysine dioxygenase: Tmlh (114123610), 114129344.
- 1D-myo-Inositol 3,4,5,6-tetrakisphosphate <=> 1D-myo-Inositol 1,3,4,5,6-pentakisphosphate. ATP + 1D-myo-Inositol 3,4,5,6-tetrakisphosphate <=> ADP + 1D-myo-Inositol 1,3,4,5,6-pentakisphosphate (R03479, EC 2.7.1.134). Catalysed by inositol-1,3,4-trisphosphate 5/6-kinase / inositol-tetrakisphosphate 1-kinase: 114125796.
- Phylloquinone <=> Vitamin K1 epoxide. Phylloquinone + Oxidized dithiothreitol + H2O <=> Vitamin K1 epoxide + Dithiothreitol (R03511, EC 1.17.4.4). Catalysed by vitamin-K-epoxide reductase (warfarin-sensitive): Vkor (114121307).
- Vitamin K1 epoxide <=> Phylloquinol. Gla protein + Vitamin K1 epoxide + H2O <=> Gla protein precursor + Phylloquinol + CO2 + Oxygen (R05144, EC 4.1.1.90). Catalysed by vitamin K-dependent gamma-carboxylase: 114126066.
- 2-Hydroxyglutarate <=> 2-Oxoglutarate. 2-Hydroxyglutarate + FAD <=> 2-Oxoglutarate + FADH2 (R03534, EC 1.1.99.2). Catalysed by 2-hydroxyglutarate dehydrogenase: L2HGDH (114122022).
- Carbamate <=> Carbamoyl phosphate. ATP + Carbamate <=> ADP + Carbamoyl phosphate (R01395, EC 6.3.5.5). Catalysed by carbamoyl-phosphate synthase / aspartate carbamoyltransferase / dihydroorotase: rudimentary.
- Hydrogen selenide <=> Selenophosphoric acid. ATP + Hydrogen selenide + H2O <=> AMP + Selenophosphoric acid + Orthophosphate (R03595, EC 2.7.9.3). Catalysed by selenide, water dikinase: Sps1 (114122043).
- Selenophosphoric acid <=> L-Selenocysteinyl-tRNA(Sec). O-Phosphoseryl-tRNA(Sec) + Selenophosphoric acid + H2O <=> L-Selenocysteinyl-tRNA(Sec) + 2 Orthophosphate (R08224, EC 2.9.1.2). Catalysed by O-phospho-L-seryl-tRNASec:L-selenocysteinyl-tRNA synthase: 114122897.
- Linoleate <=> Phosphatidylcholine. Phosphatidylcholine + H2O <=> 1-Acyl-sn-glycero-3-phosphocholine + Linoleate (R07064, EC 3.1.1.4). Catalysed by secretory phospholipase A2: GIIIspla2, 114126022, 126550052; phospholipase B1, membrane-associated: 114124501; calcium-independent phospholipase A2: iPLA2-VIA.
- Glutaminyl-tRNA <=> L-Glutamine. ATP + L-Glutamine + tRNA(Gln) <=> AMP + Diphosphate + Glutaminyl-tRNA (R03652, EC 6.1.1.18). Catalysed by glutaminyl-tRNA synthetase: GlnRS (114120441).
- Tryparedoxin <=> Tryparedoxin disulfide. 2'-Deoxyribonucleoside diphosphate + Tryparedoxin disulfide + H2O <=> Ribonucleoside diphosphate + Tryparedoxin (R08363, EC 1.17.4.1). Catalysed by ribonucleoside-diphosphate reductase subunit M1: 114127098, 114129938, 114129957; ribonucleoside-diphosphate reductase subunit M2: 114122698, RnrS.
- Protein lysine <=> Protein N6-methyl-L-lysine. Protein lysine + S-Adenosyl-L-methionine <=> Protein N6-methyl-L-lysine + S-Adenosyl-L-homocysteine (R03875, EC 2.1.1.354, 2.1.1.355, 2.1.1.356, 2.1.1.357, 2.1.1.359, 2.1.1.360, 2.1.1.361). Catalysed by [histone H3]-lysine4 N-trimethyltransferase ASH1L: ash1 (114121077); [histone H3]-lysine4 N-trimethyltransferase MLL3: 114132664; [histone H3]-lysine4 N-trimethyltransferase MLL5: upSET (114132828); [histone H3]-lysine9 N-trimethyltransferase SUV39H: 114131380, 114131445; [histone H3]-lysine4 N-trimethyltransferase SETD1: Set1 (114125480); [histone H3]-lysine36 N-trimethyltransferase: 114124926; [histone H3]-lysine4/36 N-trimethyltransferase SMYD: Smyd3 (114123977); [histone H3]-lysine79 N-trimethyltransferase: 114125081, 114125093, gpp (114125095); [histone H4]-lysine20 N-methyltransferase SETD8: Set8 (114119070); [histone H3]-lysine27 N-trimethyltransferase EZH2: E(z) (114123060); [histone H3]-lysine36 N-dimethyltransferase SETMAR: 114119746, 114126764.
- Protein N6-methyl-L-lysine <=> Protein N6,N6-dimethyl-L-lysine. S-Adenosyl-L-methionine + Protein N6-methyl-L-lysine <=> S-Adenosyl-L-homocysteine + Protein N6,N6-dimethyl-L-lysine (R04866, EC 2.1.1.354, 2.1.1.355, 2.1.1.356, 2.1.1.357, 2.1.1.359, 2.1.1.360, 2.1.1.362). Catalysed by [histone H3]-lysine4 N-trimethyltransferase ASH1L: ash1; [histone H3]-lysine4 N-trimethyltransferase MLL3: 114132664; [histone H3]-lysine4 N-trimethyltransferase MLL5: upSET; [histone H3]-lysine9 N-trimethyltransferase SUV39H: 114131380, 114131445; [histone H3]-lysine4 N-trimethyltransferase SETD1: Set1; [histone H3]-lysine36 N-trimethyltransferase: 114124926; [histone H3]-lysine4/36 N-trimethyltransferase SMYD: Smyd3; [histone H3]-lysine79 N-trimethyltransferase: 114125081, 114125093, gpp; [histone H4]-N-methyl-L-lysine20 N-methyltransferase: 114130887; [histone H3]-lysine27 N-trimethyltransferase EZH2: E(z); [histone H3]-lysine36 N-dimethyltransferase SETMAR: 114119746, 114126764.

This pathway is Metabolic pathways - Aphis gossypii (cotton aphid).
KEGG pathway ags01100
